MAGs_co_5657 (ParkinsonLab/ChickenGIT_modeling), a genome-scale metabolic model of an organism or community that the file does not name: subsystems with one or two reactions (part 1 of 2)

PWY2B4Q-9
- H2O + ATP -> ADP + Phosphate + H+ in the cytosol. ATP phosphohydrolase (protein-secreting) (EC 7.1.2.2, 3.6.3.14), encoded by (MAGs_co_5657_fna5_63158_61749 and MAGs_co_5657_fna5_65891_64377) or MAGs_co_5657_fna2_130770_132425.

arsenate detoxification III (mycothiol)
- H2O + ATP -> ADP + Phosphate + H+ in the cytosol. ATP phosphohydrolase (protein-secreting) (EC 7.1.2.2, 3.6.3.14), encoded by (MAGs_co_5657_fna5_63158_61749 and MAGs_co_5657_fna5_65891_64377) or MAGs_co_5657_fna2_130770_132425.

oleandomycin activation/inactivation
- H2O + ATP -> ADP + Phosphate + H+ in the cytosol. ATP phosphohydrolase (protein-secreting) (EC 7.1.2.2, 3.6.3.14), encoded by (MAGs_co_5657_fna5_63158_61749 and MAGs_co_5657_fna5_65891_64377) or MAGs_co_5657_fna2_130770_132425.
- H2O [cytosol] + ATP [cytosol] + Puromycin [cytosol] -> ADP [cytosol] + Phosphate [cytosol] + H+ [cytosol] + Puromycin [extracellular space]. xenobiotic-transporting ATPase (EC 7.6.2.2, 3.6.3.44), encoded by MAGs_co_5657_fna2_130770_132425.

UTP and CTP dephosphorylation II
- H2O + ATP -> ADP + Phosphate + H+ in the cytosol. ATP phosphohydrolase (protein-secreting) (EC 7.1.2.2, 3.6.3.14), encoded by (MAGs_co_5657_fna5_63158_61749 and MAGs_co_5657_fna5_65891_64377) or MAGs_co_5657_fna2_130770_132425.

UTP and CTP dephosphorylation I
- H2O + ATP -> ADP + Phosphate + H+ in the cytosol. ATP phosphohydrolase (protein-secreting) (EC 7.1.2.2, 3.6.3.14), encoded by (MAGs_co_5657_fna5_63158_61749 and MAGs_co_5657_fna5_65891_64377) or MAGs_co_5657_fna2_130770_132425.

poly(ribitol phosphate) wall teichoic acid biosynthesis I (B. subtilis)
- H2O + ATP -> ADP + Phosphate + H+ in the cytosol. ATP phosphohydrolase (protein-secreting) (EC 7.1.2.2, 3.6.3.14), encoded by (MAGs_co_5657_fna5_63158_61749 and MAGs_co_5657_fna5_65891_64377) or MAGs_co_5657_fna2_130770_132425.

poly(ribitol phosphate) wall teichoic acid biosynthesis II (S. aureus)
- H2O + ATP -> ADP + Phosphate + H+ in the cytosol. ATP phosphohydrolase (protein-secreting) (EC 7.1.2.2, 3.6.3.14), encoded by (MAGs_co_5657_fna5_63158_61749 and MAGs_co_5657_fna5_65891_64377) or MAGs_co_5657_fna2_130770_132425.

poly(3-O-beta-D-glucopyranosyl-N-acetylgalactosamine 1-phosphate) wall teichoic acid biosynthesis
- H2O + ATP -> ADP + Phosphate + H+ in the cytosol. ATP phosphohydrolase (protein-secreting) (EC 7.1.2.2, 3.6.3.14), encoded by (MAGs_co_5657_fna5_63158_61749 and MAGs_co_5657_fna5_65891_64377) or MAGs_co_5657_fna2_130770_132425.

arsenate detoxification II
- H2O + ATP -> ADP + Phosphate + H+ in the cytosol. ATP phosphohydrolase (protein-secreting) (EC 7.1.2.2, 3.6.3.14), encoded by (MAGs_co_5657_fna5_63158_61749 and MAGs_co_5657_fna5_65891_64377) or MAGs_co_5657_fna2_130770_132425.

molybdenum cofactor biosynthesis
- H2O + ATP -> ADP + Phosphate + H+ in the cytosol. ATP phosphohydrolase (protein-secreting) (EC 7.1.2.2, 3.6.3.14), encoded by (MAGs_co_5657_fna5_63158_61749 and MAGs_co_5657_fna5_65891_64377) or MAGs_co_5657_fna2_130770_132425.

roxarsone degradation I
- H2O + ATP -> ADP + Phosphate + H+ in the cytosol. ATP phosphohydrolase (protein-secreting) (EC 7.1.2.2, 3.6.3.14), encoded by (MAGs_co_5657_fna5_63158_61749 and MAGs_co_5657_fna5_65891_64377) or MAGs_co_5657_fna2_130770_132425.

arsenate detoxification I
- H2O + ATP -> ADP + Phosphate + H+ in the cytosol. ATP phosphohydrolase (protein-secreting) (EC 7.1.2.2, 3.6.3.14), encoded by (MAGs_co_5657_fna5_63158_61749 and MAGs_co_5657_fna5_65891_64377) or MAGs_co_5657_fna2_130770_132425.
- H2O [cytosol] + ATP [cytosol] + Phosphate [extracellular space] -> ADP [cytosol] + 2 Phosphate [cytosol] + H+ [cytosol]. phosphate-transporting ATPase (EC 3.6.3.27, 3.A.1.7.-, 7.3.2.1), encoded by MAGs_co_5657_fna2_76912_75923.

PWY-8421
- H2O + ATP -> ADP + Phosphate + H+ in the cytosol. ATP phosphohydrolase (protein-secreting) (EC 7.1.2.2, 3.6.3.14), encoded by (MAGs_co_5657_fna5_63158_61749 and MAGs_co_5657_fna5_65891_64377) or MAGs_co_5657_fna2_130770_132425.

PWY-8422
- H2O + ATP -> ADP + Phosphate + H+ in the cytosol. ATP phosphohydrolase (protein-secreting) (EC 7.1.2.2, 3.6.3.14), encoded by (MAGs_co_5657_fna5_63158_61749 and MAGs_co_5657_fna5_65891_64377) or MAGs_co_5657_fna2_130770_132425.

PWY-8423
- H2O + ATP -> ADP + Phosphate + H+ in the cytosol. ATP phosphohydrolase (protein-secreting) (EC 7.1.2.2, 3.6.3.14), encoded by (MAGs_co_5657_fna5_63158_61749 and MAGs_co_5657_fna5_65891_64377) or MAGs_co_5657_fna2_130770_132425.

poly(glycerol phosphate) wall teichoic acid biosynthesis
- H2O + ATP -> ADP + Phosphate + H+ in the cytosol. ATP phosphohydrolase (protein-secreting) (EC 7.1.2.2, 3.6.3.14), encoded by (MAGs_co_5657_fna5_63158_61749 and MAGs_co_5657_fna5_65891_64377) or MAGs_co_5657_fna2_130770_132425.

PI-ABC-TRANS
- H2O + ATP -> ADP + Phosphate + H+ in the cytosol. ATP phosphohydrolase (protein-secreting) (EC 7.1.2.2, 3.6.3.14), encoded by (MAGs_co_5657_fna5_63158_61749 and MAGs_co_5657_fna5_65891_64377) or MAGs_co_5657_fna2_130770_132425.
- H2O [cytosol] + ATP [cytosol] + Phosphate [extracellular space] -> ADP [cytosol] + 2 Phosphate [cytosol] + H+ [cytosol]. phosphate-transporting ATPase (EC 3.6.3.27, 3.A.1.7.-, 7.3.2.1), encoded by MAGs_co_5657_fna2_76912_75923.

EXC-STARCH-N27
- H2O + ATP -> ADP + Phosphate + H+ in the cytosol. ATP phosphohydrolase (protein-secreting) (EC 7.1.2.2, 3.6.3.14), encoded by (MAGs_co_5657_fna5_63158_61749 and MAGs_co_5657_fna5_65891_64377) or MAGs_co_5657_fna2_130770_132425.

NA-F0F1ATPSYN
- H2O + ATP -> ADP + Phosphate + H+ in the cytosol. ATP phosphohydrolase (protein-secreting) (EC 7.1.2.2, 3.6.3.14), encoded by (MAGs_co_5657_fna5_63158_61749 and MAGs_co_5657_fna5_65891_64377) or MAGs_co_5657_fna2_130770_132425.
- ADP [cytosol] + Phosphate [cytosol] + H+ [cytosol] + 4 Na+ [extracellular space] -> H2O [cytosol] + ATP [cytosol] + 4 Na+ [cytosol]. Na+ F1FO ATP synthase (EC 7.2.2.1, 3.6.3.15), encoded by MAGs_co_5657_fna5_63158_61749 and MAGs_co_5657_fna5_65891_64350.

adenosine ribonucleotides de novo biosynthesis
- ATP + H+ + AMP <-> 2 ADP in the cytosol. ATP:AMP phosphotransferase (EC 2.7.4.3), encoded by MAGs_co_5657_fna8_28744_28103.
- ATP + H+ + dAMP <-> ADP + dADP in the cytosol. ATP:dAMP phosphotransferase (EC 2.7.4.3), encoded by MAGs_co_5657_fna8_28744_28103.

L-isoleucine biosynthesis I (from threonine)
- L-Serine -> NH3 + Pyruvate in the cytosol. L-serine ammonia-lyase (EC 4.3.1.17, 4.2.1.13), no gene assigned.

L-lysine fermentation to acetate and butanoate
- Phosphate + Acetyl-CoA <-> CoA + Acetylphosphate in the cytosol. acetyl-CoA:phosphate acetyltransferase (EC 2.3.1.8), encoded by MAGs_co_5657_fna1_259932_258937.
- ATP + Acetate <-> ADP + Acetylphosphate in the cytosol. ATP:acetate phosphotransferase (EC 2.7.2.1), encoded by MAGs_co_5657_fna1_258903_257734 or MAGs_co_5657_fna5_96121_97293.

gallate degradation III (anaerobic)
- Phosphate + Acetyl-CoA <-> CoA + Acetylphosphate in the cytosol. acetyl-CoA:phosphate acetyltransferase (EC 2.3.1.8), encoded by MAGs_co_5657_fna1_259932_258937.
- ATP + Acetate <-> ADP + Acetylphosphate in the cytosol. ATP:acetate phosphotransferase (EC 2.7.2.1), encoded by MAGs_co_5657_fna1_258903_257734 or MAGs_co_5657_fna5_96121_97293.

acetate and ATP formation from acetyl-CoA I
- Phosphate + Acetyl-CoA <-> CoA + Acetylphosphate in the cytosol. acetyl-CoA:phosphate acetyltransferase (EC 2.3.1.8), encoded by MAGs_co_5657_fna1_259932_258937.
- ATP + Acetate <-> ADP + Acetylphosphate in the cytosol. ATP:acetate phosphotransferase (EC 2.7.2.1), encoded by MAGs_co_5657_fna1_258903_257734 or MAGs_co_5657_fna5_96121_97293.

sulfoacetaldehyde degradation I
- Phosphate + Acetyl-CoA <-> CoA + Acetylphosphate in the cytosol. acetyl-CoA:phosphate acetyltransferase (EC 2.3.1.8), encoded by MAGs_co_5657_fna1_259932_258937.

pyruvate fermentation to acetate II
- Phosphate + Acetyl-CoA <-> CoA + Acetylphosphate in the cytosol. acetyl-CoA:phosphate acetyltransferase (EC 2.3.1.8), encoded by MAGs_co_5657_fna1_259932_258937.
- ATP + Acetate <-> ADP + Acetylphosphate in the cytosol. ATP:acetate phosphotransferase (EC 2.7.2.1), encoded by MAGs_co_5657_fna1_258903_257734 or MAGs_co_5657_fna5_96121_97293.

sulfolactate degradation II
- Phosphate + Acetyl-CoA <-> CoA + Acetylphosphate in the cytosol. acetyl-CoA:phosphate acetyltransferase (EC 2.3.1.8), encoded by MAGs_co_5657_fna1_259932_258937.

ammonia assimilation cycle III
- H2O + L-Glutamine -> NH3 + L-Glutamate in the cytosol. L-Glutamine amidohydrolase (EC 3.5.1.38, 3.5.1.2), no gene assigned.
- H2O + D-Glutamine -> NH3 + D-Glutamate in the cytosol. D-Glutamine amidohydrolase (EC 3.5.1.38, 3.5.1.2), no gene assigned.

L-glutamine degradation I
- H2O + L-Glutamine -> NH3 + L-Glutamate in the cytosol. L-Glutamine amidohydrolase (EC 3.5.1.38, 3.5.1.2), no gene assigned.
- H2O + D-Glutamine -> NH3 + D-Glutamate in the cytosol. D-Glutamine amidohydrolase (EC 3.5.1.38, 3.5.1.2), no gene assigned.

L-glutamate biosynthesis I
- H2O + L-Glutamine -> NH3 + L-Glutamate in the cytosol. L-Glutamine amidohydrolase (EC 3.5.1.38, 3.5.1.2), no gene assigned.
- H2O + D-Glutamine -> NH3 + D-Glutamate in the cytosol. D-Glutamine amidohydrolase (EC 3.5.1.38, 3.5.1.2), no gene assigned.

oxalate degradation IV
- 2 H+ + O2 + Oxalate -> 2 CO2 + H2O2 in the cytosol. oxalate:oxygen oxidoreductase (EC 1.2.3.4), encoded by MAGs_co_5657_fna5_63173_61782.

UDP-alpha-D-glucuronate biosynthesis (from UDP-glucose)
- H2O + 2 NAD + UDP-glucose <-> 3 H+ + 2 NADH + UDPglucuronate in the cytosol. UDP-glucose:NAD+ 6-oxidoreductase (EC 1.1.1.22), encoded by MAGs_co_5657_fna7_43210_44505.

teichuronic acid biosynthesis (B. subtilis 168)
- H2O + 2 NAD + UDP-glucose <-> 3 H+ + 2 NADH + UDPglucuronate in the cytosol. UDP-glucose:NAD+ 6-oxidoreductase (EC 1.1.1.22), encoded by MAGs_co_5657_fna7_43210_44505.
- UDP-N-acetylglucosamine <-> UDP-N-acetyl-D-galactosamine in the cytosol. UDP-N-acetyl-D-glucosamine 4-epimerase (EC 5.1.3.2), encoded by MAGs_co_5657_fna5_21196_20252.

purine nucleobases degradation I (anaerobic)
- ATP + Acetate <-> ADP + Acetylphosphate in the cytosol. ATP:acetate phosphotransferase (EC 2.7.2.1), encoded by MAGs_co_5657_fna1_258903_257734 or MAGs_co_5657_fna5_96121_97293.
- H2O + 5-10-Methenyltetrahydrofolate <-> H+ + 10-Formyltetrahydrofolate in the cytosol. 5,10-Methenyltetrahydrofolate 5-hydrolase(decyclizing) (EC 3.5.4.9), encoded by MAGs_co_5657_fna8_39851_40672.

glycine degradation (Stickland reaction)
- ATP + Acetate <-> ADP + Acetylphosphate in the cytosol. ATP:acetate phosphotransferase (EC 2.7.2.1), encoded by MAGs_co_5657_fna1_258903_257734 or MAGs_co_5657_fna5_96121_97293.

glycine biosynthesis III
- L-Alanine + Glyoxalate -> Pyruvate + Glycine in the cytosol. L-Alanine:glyoxylate aminotransferase (EC 2.6.1.44), encoded by MAGs_co_5657_fna2_214228_215364.

L-alanine degradation I
- L-Alanine <-> D-Alanine in the cytosol. alanine racemase (EC 5.1.1.10, 5.1.1.1), encoded by MAGs_co_5657_fna9_7280_6300.

ansatrienin biosynthesis
- L-Alanine <-> D-Alanine in the cytosol. alanine racemase (EC 5.1.1.10, 5.1.1.1), encoded by MAGs_co_5657_fna9_7280_6300.

PWY-8072
- L-Alanine <-> D-Alanine in the cytosol. alanine racemase (EC 5.1.1.10, 5.1.1.1), encoded by MAGs_co_5657_fna9_7280_6300.

methylaspartate cycle
- ATP + CoA + Succinate <-> ADP + Phosphate + Succinyl-CoA in the cytosol. Succinate:CoA ligase (ADP-forming) (EC 6.2.1.5), encoded by MAGs_co_5657_fna1_35991_37184 and MAGs_co_5657_fna1_37199_38014.
- ATP + H+ + CoA + Itaconate <-> ADP + Phosphate + Itaconyl-CoA in the cytosol. Itaconate:CoA ligase (ADP-forming) (EC 6.2.1.5), encoded by MAGs_co_5657_fna1_35991_37184 and MAGs_co_5657_fna1_37199_38014.

TCA cycle V (2-oxoglutarate synthase)
- ATP + CoA + Succinate <-> ADP + Phosphate + Succinyl-CoA in the cytosol. Succinate:CoA ligase (ADP-forming) (EC 6.2.1.5), encoded by MAGs_co_5657_fna1_35991_37184 and MAGs_co_5657_fna1_37199_38014.
- ATP + H+ + CoA + Itaconate <-> ADP + Phosphate + Itaconyl-CoA in the cytosol. Itaconate:CoA ligase (ADP-forming) (EC 6.2.1.5), encoded by MAGs_co_5657_fna1_35991_37184 and MAGs_co_5657_fna1_37199_38014.

adipate biosynthesis
- ATP + CoA + Succinate <-> ADP + Phosphate + Succinyl-CoA in the cytosol. Succinate:CoA ligase (ADP-forming) (EC 6.2.1.5), encoded by MAGs_co_5657_fna1_35991_37184 and MAGs_co_5657_fna1_37199_38014.
- ATP + H+ + CoA + Itaconate <-> ADP + Phosphate + Itaconyl-CoA in the cytosol. Itaconate:CoA ligase (ADP-forming) (EC 6.2.1.5), encoded by MAGs_co_5657_fna1_35991_37184 and MAGs_co_5657_fna1_37199_38014.

adipate degradation
- ATP + CoA + Succinate <-> ADP + Phosphate + Succinyl-CoA in the cytosol. Succinate:CoA ligase (ADP-forming) (EC 6.2.1.5), encoded by MAGs_co_5657_fna1_35991_37184 and MAGs_co_5657_fna1_37199_38014.
- ATP + H+ + CoA + Itaconate <-> ADP + Phosphate + Itaconyl-CoA in the cytosol. Itaconate:CoA ligase (ADP-forming) (EC 6.2.1.5), encoded by MAGs_co_5657_fna1_35991_37184 and MAGs_co_5657_fna1_37199_38014.

TCA cycle I (prokaryotic)
- ATP + CoA + Succinate <-> ADP + Phosphate + Succinyl-CoA in the cytosol. Succinate:CoA ligase (ADP-forming) (EC 6.2.1.5), encoded by MAGs_co_5657_fna1_35991_37184 and MAGs_co_5657_fna1_37199_38014.
- ATP + H+ + CoA + Itaconate <-> ADP + Phosphate + Itaconyl-CoA in the cytosol. Itaconate:CoA ligase (ADP-forming) (EC 6.2.1.5), encoded by MAGs_co_5657_fna1_35991_37184 and MAGs_co_5657_fna1_37199_38014.

UDP-N-acetyl-D-galactosamine biosynthesis I
- UDP-N-acetylglucosamine <-> UDP-N-acetyl-D-galactosamine in the cytosol. UDP-N-acetyl-D-glucosamine 4-epimerase (EC 5.1.3.2), encoded by MAGs_co_5657_fna5_21196_20252.

CMP phosphorylation
- ATP + H+ + CMP -> ADP + CDP in the cytosol. ATP:CMP phosphotransferase (EC 2.7.4.22, 2.7.4.14, 2.7.4.5), encoded by MAGs_co_5657_fna1_26083_26784.
- ATP + H+ + dCMP <-> ADP + dCDP in the cytosol. ATP:dCMP phosphotransferase (EC 2.7.4.22, 2.7.4.14, 2.7.4.5), encoded by MAGs_co_5657_fna1_26083_26784.

L-tyrosine degradation II
- 2-Oxoglutarate + L-Tryptophan <-> L-Glutamate + Indolepyruvate in the cytosol. L-Tryptophan:2-oxoglutarate aminotransferase (EC 2.6.1.1, 2.6.1.57, 2.6.1.27), encoded by MAGs_co_5657_fna2_214237_215367.
- 2-Oxoglutarate + 5-Hydroxy-L-tryptophan <-> L-Glutamate + 5-Hydroxyindolepyruvate in the cytosol. 5-Hydroxy-L-tryptophan:2-oxoglutarate aminotransferase (EC 2.6.1.1, 2.6.1.57, 2.6.1.27), encoded by MAGs_co_5657_fna2_214237_215367.

4-hydroxyphenylpyruvate biosynthesis
- 2-Oxoglutarate + L-Tryptophan <-> L-Glutamate + Indolepyruvate in the cytosol. L-Tryptophan:2-oxoglutarate aminotransferase (EC 2.6.1.1, 2.6.1.57, 2.6.1.27), encoded by MAGs_co_5657_fna2_214237_215367.
- 2-Oxoglutarate + 5-Hydroxy-L-tryptophan <-> L-Glutamate + 5-Hydroxyindolepyruvate in the cytosol. 5-Hydroxy-L-tryptophan:2-oxoglutarate aminotransferase (EC 2.6.1.1, 2.6.1.57, 2.6.1.27), encoded by MAGs_co_5657_fna2_214237_215367.

L-tyrosine degradation IV (to 4-methylphenol)
- 2-Oxoglutarate + L-Tryptophan <-> L-Glutamate + Indolepyruvate in the cytosol. L-Tryptophan:2-oxoglutarate aminotransferase (EC 2.6.1.1, 2.6.1.57, 2.6.1.27), encoded by MAGs_co_5657_fna2_214237_215367.
- 2-Oxoglutarate + 5-Hydroxy-L-tryptophan <-> L-Glutamate + 5-Hydroxyindolepyruvate in the cytosol. 5-Hydroxy-L-tryptophan:2-oxoglutarate aminotransferase (EC 2.6.1.1, 2.6.1.57, 2.6.1.27), encoded by MAGs_co_5657_fna2_214237_215367.

L-tyrosine degradation V (Stickland reaction)
- 2-Oxoglutarate + L-Tryptophan <-> L-Glutamate + Indolepyruvate in the cytosol. L-Tryptophan:2-oxoglutarate aminotransferase (EC 2.6.1.1, 2.6.1.57, 2.6.1.27), encoded by MAGs_co_5657_fna2_214237_215367.
- 2-Oxoglutarate + 5-Hydroxy-L-tryptophan <-> L-Glutamate + 5-Hydroxyindolepyruvate in the cytosol. 5-Hydroxy-L-tryptophan:2-oxoglutarate aminotransferase (EC 2.6.1.1, 2.6.1.57, 2.6.1.27), encoded by MAGs_co_5657_fna2_214237_215367.

indole-3-acetate biosynthesis VI (bacteria)
- 2-Oxoglutarate + L-Tryptophan <-> L-Glutamate + Indolepyruvate in the cytosol. L-Tryptophan:2-oxoglutarate aminotransferase (EC 2.6.1.1, 2.6.1.57, 2.6.1.27), encoded by MAGs_co_5657_fna2_214237_215367.
- 2-Oxoglutarate + 5-Hydroxy-L-tryptophan <-> L-Glutamate + 5-Hydroxyindolepyruvate in the cytosol. 5-Hydroxy-L-tryptophan:2-oxoglutarate aminotransferase (EC 2.6.1.1, 2.6.1.57, 2.6.1.27), encoded by MAGs_co_5657_fna2_214237_215367.

L-tryptophan degradation IV (via indole-3-lactate)
- 2-Oxoglutarate + L-Tryptophan <-> L-Glutamate + Indolepyruvate in the cytosol. L-Tryptophan:2-oxoglutarate aminotransferase (EC 2.6.1.1, 2.6.1.57, 2.6.1.27), encoded by MAGs_co_5657_fna2_214237_215367.
- 2-Oxoglutarate + 5-Hydroxy-L-tryptophan <-> L-Glutamate + 5-Hydroxyindolepyruvate in the cytosol. 5-Hydroxy-L-tryptophan:2-oxoglutarate aminotransferase (EC 2.6.1.1, 2.6.1.57, 2.6.1.27), encoded by MAGs_co_5657_fna2_214237_215367.

L-tyrosine degradation I
- 2-Oxoglutarate + L-Tryptophan <-> L-Glutamate + Indolepyruvate in the cytosol. L-Tryptophan:2-oxoglutarate aminotransferase (EC 2.6.1.1, 2.6.1.57, 2.6.1.27), encoded by MAGs_co_5657_fna2_214237_215367.
- 2-Oxoglutarate + 5-Hydroxy-L-tryptophan <-> L-Glutamate + 5-Hydroxyindolepyruvate in the cytosol. 5-Hydroxy-L-tryptophan:2-oxoglutarate aminotransferase (EC 2.6.1.1, 2.6.1.57, 2.6.1.27), encoded by MAGs_co_5657_fna2_214237_215367.

PWY-8017-2
- 2-Oxoglutarate + L-Tryptophan <-> L-Glutamate + Indolepyruvate in the cytosol. L-Tryptophan:2-oxoglutarate aminotransferase (EC 2.6.1.1, 2.6.1.57, 2.6.1.27), encoded by MAGs_co_5657_fna2_214237_215367.
- 2-Oxoglutarate + 5-Hydroxy-L-tryptophan <-> L-Glutamate + 5-Hydroxyindolepyruvate in the cytosol. 5-Hydroxy-L-tryptophan:2-oxoglutarate aminotransferase (EC 2.6.1.1, 2.6.1.57, 2.6.1.27), encoded by MAGs_co_5657_fna2_214237_215367.

L-homophenylalanine biosynthesis
- 2-Oxoglutarate + L-Phenylalanine <-> L-Glutamate + Phenylpyruvate in the cytosol. L-Phenylalanine:2-oxoglutarate aminotransferase (EC 2.6.1.1, 2.6.1.57, 2.6.1.27), encoded by MAGs_co_5657_fna2_214237_215367.

pyruvate fermentation to lactate
- NAD + L-Lactate <-> H+ + Pyruvate + NADH in the cytosol. (S)-Lactate:NAD+ oxidoreductase (EC 1.1.1.27), encoded by MAGs_co_5657_fna12_3828_2902.
- NAD + 3-Mercaptolactate <-> H+ + NADH + Mercaptopyruvate in the cytosol. 3-Mercaptolactate:NAD+ oxidoreductase (EC 1.1.1.27), encoded by MAGs_co_5657_fna12_3828_2902.

PWY-8086-GS
- NAD + L-Lactate <-> H+ + Pyruvate + NADH in the cytosol. (S)-Lactate:NAD+ oxidoreductase (EC 1.1.1.27), encoded by MAGs_co_5657_fna12_3828_2902.
- NAD + 3-Mercaptolactate <-> H+ + NADH + Mercaptopyruvate in the cytosol. 3-Mercaptolactate:NAD+ oxidoreductase (EC 1.1.1.27), encoded by MAGs_co_5657_fna12_3828_2902.

jadomycin biosynthesis
- ATP + Acetyl-CoA + H2CO3 -> ADP + Phosphate + H+ + Malonyl-CoA in the cytosol. Acetyl-CoA:carbon-dioxide ligase (ADP-forming) (EC 6.4.1.2), encoded by MAGs_co_5657_fna1_184714_185652.

N-acetylglucosamine degradation I
- H2O + D-Glucosamine phosphate -> NH3 + D-fructose-6-phosphate in the cytosol. D-glucosamine-6-phosphate aminohydrolase (ketol isomerizing) (EC 3.5.99.6, 5.3.1.10), encoded by MAGs_co_5657_fna2_171151_171933 or MAGs_co_5657_fna3_169098_168310.
- H2O + D-Glucosamine phosphate -> NH3 + 6-O-phosphonato-beta-D-fructofuranose in the cytosol. D-glucosamine-6-phosphate aminohydrolase (ketol isomerizing) (EC 3.5.99.6, 5.3.1.10), encoded by MAGs_co_5657_fna2_171151_171933 or MAGs_co_5657_fna3_169098_168310.

L-cysteine biosynthesis III (from L-homocysteine)
- H2O + L-Cysteine -> H+ + NH3 + Pyruvate + H2S in the cytosol. L-Cysteine hydrogen-sulfide-lyase (deaminating; pyruvate-forming) (EC 4.4.1.1, 4.4.1.28), encoded by MAGs_co_5657_fna1_151441_152361.

L-methionine biosynthesis I
- H2O + L-Cysteine -> H+ + NH3 + Pyruvate + H2S in the cytosol. L-Cysteine hydrogen-sulfide-lyase (deaminating; pyruvate-forming) (EC 4.4.1.1, 4.4.1.28), encoded by MAGs_co_5657_fna1_151441_152361.

L-cysteine degradation II
- H2O + L-Cysteine -> H+ + NH3 + Pyruvate + H2S in the cytosol. L-Cysteine hydrogen-sulfide-lyase (deaminating; pyruvate-forming) (EC 4.4.1.1, 4.4.1.28), encoded by MAGs_co_5657_fna1_151441_152361.

S-(6-hydroxy-4-methylhexan-4-yl)-L-cysteinylglycine degradation
- H2O + L-Cysteine -> H+ + NH3 + Pyruvate + H2S in the cytosol. L-Cysteine hydrogen-sulfide-lyase (deaminating; pyruvate-forming) (EC 4.4.1.1, 4.4.1.28), encoded by MAGs_co_5657_fna1_151441_152361.

L-cysteine degradation III
- 2-Oxoglutarate + L-Cysteine <-> L-Glutamate + Mercaptopyruvate in the cytosol. L-Cysteine:2-oxoglutarate aminotransferase (EC 2.6.1.1), encoded by MAGs_co_5657_fna2_214237_215367.

muropeptide degradation
- H2O + Cys-Gly -> Glycine + L-Cysteine in the cytosol. L-cysteinylglycine dipeptidase (EC 3.4.11.1, 3.4.1.1), encoded by MAGs_co_5657_fna3_38356_39555.

PWY3
- H2O + Cys-Gly -> Glycine + L-Cysteine in the cytosol. L-cysteinylglycine dipeptidase (EC 3.4.11.1, 3.4.1.1), encoded by MAGs_co_5657_fna3_38356_39555.
- H2O + R-S-Cysteinylglycine <-> H+ + Glycine + R-S-Alanine in the cytosol. rxn12003 (EC 3.4.11.1, 3.4.1.1), encoded by MAGs_co_5657_fna3_38356_39555.

glycine biosynthesis I
- H2O + Glycine + 5-10-Methylenetetrahydrofolate <-> L-Serine + Tetrahydrofolate in the cytosol. 5,10-Methylenetetrahydrofolate:glycine hydroxymethyltransferase (EC 2.1.2.1), encoded by MAGs_co_5657_fna2_173898_172645.
- L-Serine + H4MPT -> H2O + Glycine + 5,10-Methylenetetrahydromethanopterin in the cytosol. 5,10-methylenetetrahydromethanopterin:glycine hydroxymethyltransferase (EC 2.1.2.1), encoded by MAGs_co_5657_fna2_173898_172645. Closed in the default model.

glycerophosphodiester degradation
- H2O + Glycerophosphocholine -> H+ + Glycerol-3-phosphate + Choline in the cytosol. sn-Glycero-3-phosphocholine glycerophosphohydrolase (EC 3.1.4.2), encoded by MAGs_co_5657_fna12_23003_24751.
- H2O + Glycerophosphoethanolamine -> H+ + Glycerol-3-phosphate + Aminoethanol in the cytosol. sn-Glycero-3-phosphoethanolamine glycerophosphohydrolase (EC 3.1.4.2), encoded by MAGs_co_5657_fna12_23003_24751.

phosphatidylcholine resynthesis via glycerophosphocholine
- H2O + Glycerophosphocholine -> H+ + Glycerol-3-phosphate + Choline in the cytosol. sn-Glycero-3-phosphocholine glycerophosphohydrolase (EC 3.1.4.2), encoded by MAGs_co_5657_fna12_23003_24751.
- H2O + Glycerophosphoethanolamine -> H+ + Glycerol-3-phosphate + Aminoethanol in the cytosol. sn-Glycero-3-phosphoethanolamine glycerophosphohydrolase (EC 3.1.4.2), encoded by MAGs_co_5657_fna12_23003_24751.

methylglyoxal degradation III
- NAD + Glycerol <-> H+ + NADH + D-Glyceraldehyde in the cytosol. Glycerol:NAD+ oxidoreductase (EC 1.1.1.1), encoded by MAGs_co_5657_fna12_348_1598.
- NADP + Glycerol <-> H+ + NADPH + D-Glyceraldehyde in the cytosol. Glycerol:NADP+ oxidoreductase (EC 1.1.1.2), encoded by MAGs_co_5657_fna12_348_1598.

pyrimidine ribonucleosides salvage II
- H2O + Uridine <-> Uracil + D-Ribose in the cytosol. Uridine ribohydrolase (EC 3.2.2.3), encoded by MAGs_co_5657_fna7_30255_28351.
- H2O + Uridine <-> Uracil + beta-D-Ribofuranose in the cytosol. Uridine ribohydrolase (EC 3.2.2.3), encoded by MAGs_co_5657_fna7_30255_28351.

pyrimidine ribonucleosides salvage III
- H2O + Uridine <-> Uracil + D-Ribose in the cytosol. Uridine ribohydrolase (EC 3.2.2.3), encoded by MAGs_co_5657_fna7_30255_28351.
- H2O + Uridine <-> Uracil + beta-D-Ribofuranose in the cytosol. Uridine ribohydrolase (EC 3.2.2.3), encoded by MAGs_co_5657_fna7_30255_28351.

4-oxopentanoate degradation
- ATP + CoA + Butyrate -> H+ + AMP + PPi + Butyryl-CoA in the cytosol. Butanoate:CoA ligase (AMP-forming) (EC 6.2.1.3), no gene assigned.

formaldehyde oxidation VII (THF pathway)
- NADP + 5-10-Methylenetetrahydrofolate <-> NADPH + 5-10-Methenyltetrahydrofolate in the cytosol. 5,10-methylenetetrahydrofolate:NADP+ oxidoreductase (EC 1.5.1.5), encoded by MAGs_co_5657_fna8_39851_40672.
- H2O + 5-10-Methenyltetrahydrofolate <-> H+ + 10-Formyltetrahydrofolate in the cytosol. 5,10-Methenyltetrahydrofolate 5-hydrolase(decyclizing) (EC 3.5.4.9), encoded by MAGs_co_5657_fna8_39851_40672.

UDP-alpha-D-galacturonate biosynthesis I (from UDP-D-glucuronate)
- UDPglucuronate <-> UDPgalacturonate in the cytosol. UDPglucuronate 4-epimerase (EC 5.1.3.6), encoded by MAGs_co_5657_fna4_117815_118756.

aminopropanol phosphate biosynthesis II
- NAD + L-Threonine -> H+ + NADH + L-2-Amino-acetoacetate in the cytosol. L-Threonine:NAD+ oxidoreductase (EC 1.1.1.103), encoded by MAGs_co_5657_fna12_348_1598.

L-threonine degradation III (to methylglyoxal)
- NAD + L-Threonine -> H+ + NADH + L-2-Amino-acetoacetate in the cytosol. L-Threonine:NAD+ oxidoreductase (EC 1.1.1.103), encoded by MAGs_co_5657_fna12_348_1598.

L-threonine degradation II
- NAD + L-Threonine -> H+ + NADH + L-2-Amino-acetoacetate in the cytosol. L-Threonine:NAD+ oxidoreductase (EC 1.1.1.103), encoded by MAGs_co_5657_fna12_348_1598.

UDP-beta-L-arabinose biosynthesis I (from UDP-alpha-D-xylose)
- UDP-L-arabinose <-> UDP-xylose in the cytosol. UDP-L-arabinose 4-epimerase (EC 5.1.3.5), encoded by MAGs_co_5657_fna5_21202_20252.

CMP-3-deoxy-D-manno-octulosonate biosynthesis
- D-Arabinose5-phosphate <-> D-Ribulose5-phosphate in the cytosol. D-arabinose-5-phosphate aldose-ketose-isomerase (EC 5.3.1.13), encoded by MAGs_co_5657_fna2_39440_38532.
- H2O + Phosphoenolpyruvate + D-Arabinose5-phosphate -> Phosphate + 3-Deoxy-D-manno-octulosonate8-phosphate in the cytosol. phosphoenolpyruvate:D-arabinose-5-phosphate C-(1-carboxyvinyl)transferase (phosphate-hydrolysing, 2-carboxy-2-oxoethyl-forming) (EC 2.5.1.55, 4.1.2.16), encoded by MAGs_co_5657_fna10_23143_22328.

CMP-8-amino-3,8-dideoxy-D-manno-octulosonate biosynthesis
- D-Arabinose5-phosphate <-> D-Ribulose5-phosphate in the cytosol. D-arabinose-5-phosphate aldose-ketose-isomerase (EC 5.3.1.13), encoded by MAGs_co_5657_fna2_39440_38532.
- H2O + Phosphoenolpyruvate + D-Arabinose5-phosphate -> Phosphate + 3-Deoxy-D-manno-octulosonate8-phosphate in the cytosol. phosphoenolpyruvate:D-arabinose-5-phosphate C-(1-carboxyvinyl)transferase (phosphate-hydrolysing, 2-carboxy-2-oxoethyl-forming) (EC 2.5.1.55, 4.1.2.16), encoded by MAGs_co_5657_fna10_23143_22328.

purine deoxyribonucleosides salvage
- ATP + H+ + dAMP <-> ADP + dADP in the cytosol. ATP:dAMP phosphotransferase (EC 2.7.4.3), encoded by MAGs_co_5657_fna8_28744_28103.

tetrahydrofolate salvage from 5,10-methenyltetrahydrofolate
- H2O + 5-10-Methenyltetrahydrofolate <-> H+ + 10-Formyltetrahydrofolate in the cytosol. 5,10-Methenyltetrahydrofolate 5-hydrolase(decyclizing) (EC 3.5.4.9), encoded by MAGs_co_5657_fna8_39851_40672.

geranyl diphosphate biosynthesis
- Isopentenyldiphosphate + DMAPP <-> H+ + PPi + Geranyldiphosphate in the cytosol. Dimethylallyl-diphosphate:isopentenyl-diphosphate (EC 2.5.1.1), encoded by MAGs_co_5657_fna5_14942_15730.

trans, trans-farnesyl diphosphate biosynthesis
- Isopentenyldiphosphate + DMAPP <-> H+ + PPi + Geranyldiphosphate in the cytosol. Dimethylallyl-diphosphate:isopentenyl-diphosphate (EC 2.5.1.1), encoded by MAGs_co_5657_fna5_14942_15730.
- Isopentenyldiphosphate + Geranyldiphosphate -> H+ + PPi + Farnesyldiphosphate in the cytosol. Geranyl-diphosphate:isopentenyl-diphosphate geranyltrans-transferase (EC 2.5.1.10), encoded by MAGs_co_5657_fna5_14846_15730.

mono-trans, poly-cis decaprenyl phosphate biosynthesis
- Isopentenyldiphosphate + DMAPP <-> H+ + PPi + Geranyldiphosphate in the cytosol. Dimethylallyl-diphosphate:isopentenyl-diphosphate (EC 2.5.1.1), encoded by MAGs_co_5657_fna5_14942_15730.
- 7 Isopentenyldiphosphate + (2Z,6E)-Farnesyl diphosphate -> 9 H+ + 7 PPi + (2Z,6Z,10Z,14Z,18Z,22Z,26Z,30Z,34E)-Decaprenyl diphosphate in the cytosol. (2Z,6E)-farnesyl-diphosphate:isopentenyl-diphosphate farnesylcistransferase (adding 7 isopentenyl units) (EC 2.5.1.86), encoded by MAGs_co_5657_fna1_27383_28078.

bisabolene biosynthesis (engineered)
- Isopentenyldiphosphate + DMAPP <-> H+ + PPi + Geranyldiphosphate in the cytosol. Dimethylallyl-diphosphate:isopentenyl-diphosphate (EC 2.5.1.1), encoded by MAGs_co_5657_fna5_14942_15730.
- Isopentenyldiphosphate + Geranyldiphosphate -> H+ + PPi + Farnesyldiphosphate in the cytosol. Geranyl-diphosphate:isopentenyl-diphosphate geranyltrans-transferase (EC 2.5.1.10), encoded by MAGs_co_5657_fna5_14846_15730.

bacilysin biosynthesis
- Chorismate -> Prephenate in the cytosol. Chorismate pyruvatemutase (EC 5.4.99.5), no gene assigned.

3-dimethylallyl-4-hydroxybenzoate biosynthesis
- NAD + Prephenate -> CO2 + NADH + p-hydroxyphenylpyruvate in the cytosol. Prephenate:NAD+ oxidoreductase(decarboxylating) (EC 1.3.1.12), encoded by MAGs_co_5657_fna2_245193_245957.